all_models_refined (auz107/DS_Lab): Lipids UtilizationPhospholipids
Organism: Plasmodium falciparum
20 reactions and 9 genes.

reaction | equation | compartment | EC | gene rule | PMID
DESAT14: stearoyl-CoA_9-desaturase | H + Nicotinamide adenine dinucleotide phosphate reduced + O2 + Tetradecanoyl CoA n C140CoA -> 2 H2O + Nicotinamide adenine dinucleotide phosphate + Tetradecenoyl CoA n C141CoA | cytosol | 1.14.19.1 | PFE0555w | -
DESAT16: stearoyl-CoA_9-desaturase | H + Nicotinamide adenine dinucleotide phosphate reduced + O2 + Palmitoyl CoA n C160CoA -> 2 H2O + Hexadecenoyl CoA n C161CoA + Nicotinamide adenine dinucleotide phosphate | cytosol | 1.14.19.1 | PFE0555w | -
DESAT18: stearoyl-CoA_9-desaturase | H + Nicotinamide adenine dinucleotide phosphate reduced + O2 + Stearoyl CoA n C180CoA -> 2 H2O + Nicotinamide adenine dinucleotide phosphate + Octadecenoyl CoA n C181CoA | cytosol | 1.14.19.1 | PFE0555w | -
DESAT18_2: stearoyl-CoA_9-desaturase | H + Nicotinamide adenine dinucleotide phosphate reduced + O2 + Octadecenoyl CoA n C181CoA -> 2 H2O + Nicotinamide adenine dinucleotide phosphate + Octadecynoyl CoA n C182CoA | cytosol | - | PFE0555w | -
LCAT1e: phosphatidylcholine-sterol_O-acyltransferase | holesterol + Phosphatidylcholine -> lpchol + cholesterol | cytosol | - | PFF1420w | -
LPLIPAL2ATG181: Lysophospholipase L2 (acyltransferase, 2-acyl-glycerophosphoglycerol, n-C18:1) | 2 Acyl sn glycero 3 phosphoglycerol n C181 + Phosphatidylglycerol dioctadec 11 enoyl n C181 -> acyl phosphatidylglycerol n C181 + Glycerophosphoglycerol | cytosol | - | (PF07_0005) or (PF07_0040) or (PF10_0379) or (PF14_0017) or (PF14_0737) or (PF14_0738) | -
PAPA120: phosphatidate_phosphatase | H2O + 1 2 didodecanoyl sn glycerol 3 phosphate -> 1 2 Diacyl sn glycerol didodecanoyl n C120 + Phosphate | cytosol | - | PFC0995c | -
PAPA120pp: phosphatidate_phosphatase | H2O + 1 2 didodecanoyl sn glycerol 3 phosphate -> 1 2 Diacyl sn glycerol didodecanoyl n C120 + Phosphate | cytosol | - | PFC0995c | -
PAPA140: phosphatidate_phosphatase | H2O + 1 2 ditetradecanoyl sn glycerol 3 phosphate -> 1 2 Diacyl sn glycerol ditetradecanoyl n C140 + Phosphate | cytosol | - | PFC0995c | -
PAPA140pp: phosphatidate_phosphatase | H2O + 1 2 ditetradecanoyl sn glycerol 3 phosphate -> 1 2 Diacyl sn glycerol ditetradecanoyl n C140 + Phosphate | cytosol | - | PFC0995c | -
PAPA141: phosphatidate_phosphatase | H2O + 1 2 ditetradec 7 enoyl sn glycerol 3 phosphate -> 1 2 Diacyl sn glycerol ditetradec 7 enoyl n C141 + Phosphate | cytosol | - | PFC0995c | -
PAPA141pp: phosphatidate_phosphatase | H2O + 1 2 ditetradec 7 enoyl sn glycerol 3 phosphate -> 1 2 Diacyl sn glycerol ditetradec 7 enoyl n C141 + Phosphate | cytosol | - | PFC0995c | -
PAPA160: phosphatidate_phosphatase | H2O + 1 2 dihexadecanoyl sn glycerol 3 phosphate -> 1 2 Diacyl sn glycerol dihexadecanoyl n C160 + Phosphate | cytosol | 3.1.3.4 | PFC0995c | -
PAPA160pp: phosphatidate_phosphatase | H2O + 1 2 dihexadecanoyl sn glycerol 3 phosphate -> 1 2 Diacyl sn glycerol dihexadecanoyl n C160 + Phosphate | cytosol | 3.1.3.4 | PFC0995c | -
PAPA161: phosphatidate_phosphatase | H2O + 1 2 dihexadec 9 enoyl sn glycerol 3 phosphate -> 1 2 Diacyl sn glycerol dihexadec 9 enoyl n C161 + Phosphate | cytosol | - | PFC0995c | -
PAPA161pp: phosphatidate_phosphatase | H2O + 1 2 dihexadec 9 enoyl sn glycerol 3 phosphate -> 1 2 Diacyl sn glycerol dihexadec 9 enoyl n C161 + Phosphate | cytosol | - | PFC0995c | -
PAPA180: phosphatidate_phosphatase | H2O + 1 2 dioctadecanoyl sn glycerol 3 phosphate -> 1 2 Diacyl sn glycerol dioctadecanoyl n C180 + Phosphate | cytosol | - | PFC0995c | -
PAPA180pp: phosphatidate_phosphatase | H2O + 1 2 dioctadecanoyl sn glycerol 3 phosphate -> 1 2 Diacyl sn glycerol dioctadecanoyl n C180 + Phosphate | cytosol | - | PFC0995c | -
PAPA181: phosphatidate_phosphatase | H2O + 1 2 dioctadec 11 enoyl sn glycerol 3 phosphate -> 1 2 Diacyl sn glycerol dioctadec 11 enoyl n C181 + Phosphate | cytosol | - | PFC0995c | -
PAPA181pp: phosphatidate_phosphatase | H2O + 1 2 dioctadec 11 enoyl sn glycerol 3 phosphate -> 1 2 Diacyl sn glycerol dioctadec 11 enoyl n C181 + Phosphate | cytosol | - | PFC0995c | -

Genes: PFE0555w, PFF1420w, PF07_0005, PF07_0040, PF10_0379, PF14_0017, PF14_0737, PF14_0738, PFC0995c